Nicotinate and nicotinamide metabolism in an organism or community that the file does not name
Subsystem of Model Exported from COBRA Toolbox (emilpaulitz/PCM), a genome-scale metabolic model of an organism or community that the file does not name. It holds 13 reactions and 2 genes.

1. NAD+ phosphohydrolase (R00103), EC 3.6.1.22, 3.6.1.9
   H2O, water + NAD+ + 0.00900115 prot_Q94A82 -> Adenosine 5-monophosphate + 2 H+, proton + Nicotinamide D-ribonucleotide  (chloroplast)
   Genes: At5g20070
   Note: Imported from aragem model, gpr from Uniprot

2. ATP:nicotinamide-nucleotide adenylyltransferase (R00137), EC 2.7.7.1, 2.7.7.18
   Adenosine 5-triphosphate + H+, proton + Nicotinamide D-ribonucleotide + 0.44804 prot_standard -> Diphosphate, Pyrophosphate + NAD+  (chloroplast)
   Note: Evidence and GPR from Uniprot or BRENDA

3. nicotinamide amidohydrolase (R01268), EC 3.5.1.19
   H2O, water + H+, proton + Nicotinamide + 0.44804 prot_standard -> Nicotinate + Ammonia  (chloroplast)
   Note: Evidence and GPR from Uniprot or BRENDA

4. 5-phospho-alpha-D-ribose 1-diphosphate:nicotinate ligase (ADP, diphosphate-forming) (R01724), EC 6.3.4.21
   H2O, water + Adenosine 5-triphosphate + Nicotinate + 5-Phosphoribosyl 1-pyrophosphate + 0.44804 prot_standard -> Adenosine 5-diphosphate + Orthophosphate + Diphosphate, Pyrophosphate + H+, proton + Nicotinic acid ribonucleotide  (chloroplast)
   Note: Evidence and GPR from Uniprot or BRENDA

5. ATP:nicotinamide-nucleotide adenylyltransferase (R03005), EC 2.7.7.1, 2.7.7.18
   Adenosine 5-triphosphate + H+, proton + Nicotinic acid ribonucleotide + 0.44804 prot_standard -> Diphosphate, Pyrophosphate + Deamino-NAD+  (chloroplast)
   Note: Evidence and GPR from Uniprot or BRENDA

6. deamido-NAD+:ammonia ligase (AMP-forming) (R00189), EC 6.3.1.5, 6.3.5.1
   Adenosine 5-triphosphate + Deamino-NAD+ + Ammonia + 0.44804 prot_standard -> Adenosine 5-monophosphate + Diphosphate, Pyrophosphate + H+, proton + NAD+  (chloroplast)
   Note: Evidence and GPR from Uniprot or BRENDA

7. deamido-NAD+:L-glutamine amido-ligase (AMP-forming) (R00257), EC 6.3.5.1
   H2O, water + Adenosine 5-triphosphate + Glutamine + Deamino-NAD+ + 0.44804 prot_standard -> Adenosine 5-monophosphate + Diphosphate, Pyrophosphate + Glutamate + H+, proton + NAD+  (chloroplast)
   Note: Evidence and GPR from Uniprot or BRENDA

8. deamino-NAD+ nucleotidohydrolase (R03004), EC 3.6.1.22, 3.6.1.9
   H2O, water + Deamino-NAD+ + 0.00900115 prot_Q94A82 -> Adenosine 5-monophosphate + 2 H+, proton + Nicotinic acid ribonucleotide  (chloroplast)
   Genes: At5g20070
   Note: Imported from aragem model, gpr from Uniprot

9. NADPH:NAD+ oxidoreductase (R00112), EC 1.6.1.1, 1.6.1.2, 1.6.1.3
   NADPH + NAD+ + 0.44804 prot_standard -> NADH + NADP+  (chloroplast)

10. NADPH:NAD+ oxidoreductase (reversible) (R00112_REV), EC 1.6.1.1, 1.6.1.2, 1.6.1.3
   NADH + NADP+ + 0.44804 prot_standard -> NADPH + NAD+  (chloroplast)

11. NADP+ 2'-phosphohydrolase (R00118), EC 3.1.3.108
   H2O, water + NADP+ + 0.44804 prot_standard -> Orthophosphate + NAD+  (chloroplast)
   Note: Evidence and GPR from Uniprot or BRENDA

12. L-aspartate:oxygen oxidoreductase (R00481), EC 1.4.3.16
   O2, oxygen + Aspartate + 1.56284 prot_G01229 -> Hydrogen peroxide + iminoaspartate  (chloroplast)
   Genes: ATBur_0_5G22650

13. succinate-semialdehyde:NAD+ oxidoreductase (R00713), EC 1.2.1.16, 1.2.1.24
   H2O, water + Succinate semialdehyde + NAD+ + 0.44804 prot_standard -> NADH + Succinate + H+, proton  (chloroplast)
   Note: Evidence and GPR from Uniprot or BRENDA